De Novo Triacylglycerol Biosynthesis TG(16:0/16:1(9Z)/18:2(9Z,12Z)) (SMP0089164, PW090184)

Organism: Rattus norvegicus
Category: Metabolic

Description:
A triglyceride (TG, triacylglycerol, TAG, or triacylglyceride) is an ester derived from glycerol and three fatty acids. Triglycerides are the main constituents of body fat in humans and other animals, as well as vegetable fat. They are also present in the blood to enable the bidirectional transference of adipose fat and blood glucose from the liver, and are a major component of human skin oils (Wikipedia). De novo biosynthesis of triglycerides is also known as the phosphatidic acid pathway, and it is mainly associated with the liver and adipose tissue. All membrane-localized enzymes are coloured dark green in the image. First, dihydroxyacetone phosphate (or glycerone phosphate) from glycolysis is used by the cytosolic enzyme glycerol-3-phosphate dehydrogenase [NAD(+)] to synthesize sn-glycerol 3-phosphate. Second, the mitochondrial outer membrane enzyme glycerol-3-phosphate acyltransferase esterifies an acyl-group to the sn-1 position of sn-glycerol 3-phosphate to form 1-acyl-sn-glycerol 3-phosphate (lysophosphatidic acid or LPA). The next three steps are localized to the endoplasmic reticulum membrane. The enzyme 1-acyl-sn-glycerol-3-phosphate acyltransferase converts LPA into phosphatidic acid (1,2-diacyl-sn-glycerol 3-phosphate) by esterifying an acyl-group to the sn-2 position of the glycerol backbone. Next, magnesium-dependent phosphatidate phosphatase catalyzes the conversion of phosphatidic acid into diacylglycerol. Last, the enzyme diacylglycerol O-acyltransferase synthesizes triacylglycerol from diacylglycerol and a fatty acyl-CoA.

Reactions and transport:
1. NADH + Dihydroxyacetone phosphate + Hydrogen Ion => NAD + Glycerol 3-phosphate; catalyst: Glycerol-3-phosphate dehydrogenase [NAD(+)], cytoplasmic (Gpd1l)
2. Palmityl-CoA + Glycerol 3-phosphate => Coenzyme A + LPA(16:0/0:0); catalyst: Glycerol-3-phosphate acyltransferase 2, mitochondrial (Gpat2)
3. Transport: LPA(16:0/0:0) [Mitochondrial Outer Membrane] => LPA(16:0/0:0) [Endoplasmic Reticulum Membrane]
4. LPA(16:0/0:0) + Palmitoleyl-CoA => Coenzyme A + PA(16:0/16:1(9Z)); catalyst: 1-acylglycerol-3-phosphate O-acyltransferase 1
5. Water + PA(16:0/16:1(9Z)) => DG(16:0/16:1(9Z)/0:0) + Phosphate; catalyst: Lipin 2
6. Linoleoyl-CoA + DG(16:0/16:1(9Z)/0:0) => Coenzyme A + TG(16:0/16:1(9Z)/18:2(9Z,12Z))[iso6]; catalyst: Diacylglycerol O-acyltransferase (Dgat1)

Linked pathways:
Glycolysis via Dihydroxyacetone phosphate

Proteins:
Glycerol-3-phosphate dehydrogenase [NAD(+)] (Gpd1l, D3ZAP9); Glycerol-3-phosphate acyltransferase 2, mitochondrial (Gpat2, D3ZI76); 1-acylglycerol-3-phosphate O-acyltransferase 1; Lipin 2; Diacylglycerol O-acyltransferase 1 (Dgat1, Q9ERM3)

Metabolites:
Coenzyme A; DG(16:0/16:1(9Z)/0:0); Dihydroxyacetone phosphate; Glycerol 3-phosphate; Hydrogen Ion; LPA(16:0/0:0); Linoleoyl-CoA; NAD; NADH; PA(16:0/16:1(9Z)); Palmitoleyl-CoA; Palmityl-CoA; Phosphate; TG(16:0/16:1(9Z)/18:2(9Z,12Z))[iso6]; Water